A KEGG organism pathway
Organism: Bifidobacterium longum NCC2705 (Prokaryotes > Bacteria > Actinomycetota > Bifidobacterium)
The steps and any description are KEGG's general ones. This genome's genes are matched to them by orthology.

Reactions:
* 1D-myo-Inositol 3-phosphate => myo-Inositol. 1D-myo-Inositol 3-phosphate + H2O <=> myo-Inositol + Orthophosphate (R01187, EC 3.1.3.25). Catalysed by myo-inositol-1(or 4)-monophosphatase: BL1796.
* Inositol 1-phosphate => myo-Inositol. Inositol 1-phosphate + H2O <=> myo-Inositol + Orthophosphate (R01185, EC 3.1.3.25). Catalysed by myo-inositol-1(or 4)-monophosphatase: BL1796.
* Glycerone phosphate => D-Glyceraldehyde 3-phosphate. D-Glyceraldehyde 3-phosphate <=> Glycerone phosphate (R01015, EC 5.3.1.1). Catalysed by triosephosphate isomerase (TIM): tpi (BL0708).
* myo-Inositol 4-phosphate => myo-Inositol. myo-Inositol 4-phosphate + H2O <=> myo-Inositol + Orthophosphate (R01186, EC 3.1.3.25). Catalysed by myo-inositol-1(or 4)-monophosphatase: BL1796.

This pathway is Inositol phosphate metabolism - Bifidobacterium longum NCC2705.
KEGG pathway blo00562
Class: Metabolism > Carbohydrate metabolism
